Cysteine and methionine metabolism in Lactobacillus helveticus
Subsystem of Lactobacillus helveticus M3 (Tjmoutinho/Lactobacillus), a genome-scale metabolic model of Lactobacillus helveticus. It holds 11 reactions and 13 genes.
The model file names no subsystems; reactions are grouped by the subsystem or pathway that their identifiers have in BiGG, VMH, KEGG or MetaCyc, so a group may be only a fragment of its pathway.

- Acetyl-CoA + L-Serine => CoA + O-Acetyl-L-serine in the cytosol. acetyl-CoA:L-serine O-acetyltransferase (EC 2.3.1.30), encoded by 1587_._21_._peg_._1680.
- H2S + O-Acetyl-L-serine => Acetate + L-Cysteine in the cytosol. O3-acetyl-L-serine:hydrogen-sulfide 2-amino-2-carboxyethyltransferase (EC 2.5.1.47, 2.5.1.65), encoded by 1587_._21_._peg_._1202.
- H2O + L-Cysteine => NH3 + Pyruvate + H+ + H2S in the cytosol. L-Cysteine hydrogen-sulfide-lyase (deaminating; pyruvate-forming) (EC 4.1.99.1, 4.4.1.1, 4.4.1.28), encoded by 1587_._21_._peg_._1681.
- H2O + 5-Methylthioadenosine <=> Adenine + 5-Methylthio-D-ribose in the cytosol. Methylthioadenosine methylthioribohydrolase (EC 3.2.2.16, 3.2.2.9), encoded by 1587_._21_._peg_._826 and 1587_._21_._peg_._826.
- H2O + S-Adenosyl-homocysteine <=> Adenine + S-Ribosylhomocysteine in the cytosol. S-Adenosyl-L-homocysteine homocysteinylribohydrolase (EC 3.2.2.9), encoded by 1587_._21_._peg_._826 and 1587_._21_._peg_._826.
- Homocysteine + 5-Methyltetrahydropteroyltri-L-glutamate <=> L-Methionine + Tetrahydropteroyltri-L-glutamate in the cytosol. 5-Methyltetrahydropteroyltri-L-glutamate:L-homocysteine S-methyltransferase (EC 2.1.1.14), encoded by 1587_._21_._peg_._1695 or 1587_._21_._peg_._1696.
- H2O + ATP + L-Methionine => Phosphate + PPi + S-Adenosyl-L-methionine + H+ in the cytosol. ATP:L-methionine S-adenosyltransferase (EC 2.5.1.6), encoded by 1587_._21_._peg_._1531.
- S-Adenosyl-L-methionine + Homocysteine => S-Adenosyl-homocysteine + L-Methionine + H+ in the cytosol. S-Adenosyl-L-methionine:L-homocysteine S-methyltransferase (EC 2.1.1.10), encoded by 1587_._21_._peg_._1068.
- L-Glutamate + 4-methylthio 2-oxobutyrate <=> 2-Oxoglutarate + L-Methionine in the cytosol. 2-keto-4-methylthiobutyrate transamination (EC 2.6.1.5, 2.6.1.57), encoded by 1587_._21_._peg_._535.
- NAD + 3-Mercaptolactate <=> NADH + H+ + Mercaptopyruvate in the cytosol. 3-Mercaptolactate:NAD+ oxidoreductase (EC 1.1.1.27), encoded by 1587_._21_._peg_._1396 or 1587_._21_._peg_._282 or 1587_._21_._peg_._920.
- Succinyl-CoA + L-Homoserine => CoA + O-Succinyl-L-homoserine in the cytosol. Succinyl-CoA:L-homoserine O-succinyltransferase (EC 2.3.1.46), encoded by 1587_._21_._peg_._1201.

Genes: 1587_._21_._peg_._1680, 1587_._21_._peg_._826, 1587_._21_._peg_._1068, 1587_._21_._peg_._1202, 1587_._21_._peg_._1695, 1587_._21_._peg_._1696, 1587_._21_._peg_._1681, 1587_._21_._peg_._1531, 1587_._21_._peg_._1396, 1587_._21_._peg_._282, 1587_._21_._peg_._920, 1587_._21_._peg_._535, 1587_._21_._peg_._1201